One subsystem of Model Exported from COBRA Toolbox (emilpaulitz/PCM), a genome-scale metabolic model of an organism or community that the file does not name: 3 reactions and 2 genes.

- H2O, water + Diphosphate, Pyrophosphate + 0.641736 prot_G01495 → 2 Orthophosphate + H+, proton in the chloroplast. inorganic PPiase (EC 3.6.1.1), encoded by ATCol_0_5G17560. Rhea 24576, 24577; KEGG R00004; MetaNetX MNXR145285.
- Uridine triphosphate + H+, proton + Glucose 1-phosphate + 0.0365105 prot_G00820 → Diphosphate, Pyrophosphate + UDP-Glucose in the chloroplast. UDPG pyrophosphorylase (EC 2.7.7.9), encoded by ATCol_0_3G49910. Rhea 19889, 19890; KEGG R00289; MetaNetX MNXR152166.
- Diphosphate, Pyrophosphate + UDP-Glucose + 0.0365105 prot_G00820 → Uridine triphosphate + H+, proton + Glucose 1-phosphate in the chloroplast. UDPG pyrophosphorylase (reversible) (EC 2.7.7.9), encoded by ATCol_0_3G49910. Rhea 19889, 19890; KEGG R00289; MetaNetX MNXR152166.

Subsystem: pyrophosphate recycling